Cardiolipin Biosynthesis CL(i-15:0/i-16:0/i-18:0/i-24:0) (PW545873)

Organism: Mus musculus
Category: Metabolic
Propagated by homology from PW466198

Description
Cardiolipin (CL) is an important component of the inner mitochondrial membrane where it constitutes about 20% of the total lipid composition. It is essential for the optimal function of numerous enzymes that are involved in mitochondrial energy metabolism (Wikipedia). Cardiolipin biosynthesis occurs mainly in the mitochondria, but there also exists an alternative synthesis route for CDP-diacylglycerol that takes place in the endoplasmic reticulum. This second route may supplement this pathway. All membrane-localized enzymes are coloured dark green in the image. First, dihydroxyacetone phosphate (or glycerone phosphate) from glycolysis is used by the cytosolic enzyme glycerol-3-phosphate dehydrogenase [NAD(+)] to synthesize sn-glycerol 3-phosphate. Second, the mitochondrial outer membrane enzyme glycerol-3-phosphate acyltransferase esterifies an acyl-group to the sn-1 position of sn-glycerol 3-phosphate to form 1-acyl-sn-glycerol 3-phosphate (lysophosphatidic acid or LPA). Third, the enzyme 1-acyl-sn-glycerol-3-phosphate acyltransferase converts LPA into phosphatidic acid (PA or 1,2-diacyl-sn-glycerol 3-phosphate) by esterifying an acyl-group to the sn-2 position of the glycerol backbone. PA is then transferred to the inner mitochondrial membrane to continue cardiolipin synthesis. Fourth, magnesium-dependent phosphatidate cytidylyltransferase catalyzes the conversion of PA into CDP-diacylglycerol. Fifth, CDP-diacylglycerol--glycerol-3-phosphate 3-phosphatidyltransferase synthesizes phosphatidylglycerophosphate (PGP). Sixth, phosphatidylglycerophosphatase and protein-tyrosine phosphatase dephosphorylates PGP to form phosphatidylglycerol (PG). Last, cardiolipin synthase catalyzes the synthesis of cardiolipin by transferring a phosphatidyl group from a second CDP-diacylglycerol to PG. It requires a divalent metal cation cofactor.

Reactions among these elements
1. Dihydroxyacetone phosphate + NADH => Glycerol 3-phosphate + NAD; enzyme: Glycerol-3-phosphate dehydrogenase [NAD(+)], cytoplasmic (Gpd1)
2. Isopentadecanoyl-CoA + Glycerol 3-phosphate => Coenzyme A + LysoPA(i-15:0/0:0); enzyme: Glycerol-3-phosphate acyltransferase

Proteins
Glycerol-3-phosphate dehydrogenase [NAD(+)], cytoplasmic (Gpd1, P13707); Glycerol-3-phosphate dehydrogenase [NAD(+)], cytoplasmic (Gpd1, Q5DTS5); 1-Acyl-sn-glycerol-3-phosphate acyltransferase epsilon (Agpat5, Q9D1E8); 1-acyl-sn-glycerol-3-phosphate acyltransferase epsilon (Agpat5, Q8CGN6); Phosphatidate cytidylyltransferase 2 (Cds2, Q99L43); Phosphatidate cytidylyltransferase 2 (Cds2, Q6NSU1); CDP-diacylglycerol--glycerol-3-phosphate 3-phosphatidyltransferase, mitochondrial (Pgs1, Q8BHF7); CDP-diacylglycerol--glycerol-3-phosphate 3-phosphatidyltransferase, mitochondrial (Pgs1, Q8R4R7); Phosphatidylglycerophosphatase and protein-tyrosine phosphatase 1 (Ptpmt1, Q66GT5); Phosphatidylglycerophosphatase and protein-tyrosine phosphatase 1 (Ptpmt1, Q9D622); Glycerol-3-phosphate acyltransferase; Cardiolipin synthase

Genes in the diagram
Gpam, Crls1

Metabolites
CDP-DG(i-15:0/i-16:0); CDP-DG(i-18:0/i-24:0); Coenzyme A; Cytidine monophosphate; Cytidine triphosphate; Dihydroxyacetone phosphate; Glycerol 3-phosphate; Hydrogen Ion; Isohexadecanoyl-CoA; Isopentadecanoyl-CoA; LysoPA(i-15:0/0:0); NAD; NADH; PG(16:0/16:0); Phosphate; Pyrophosphate; Water